Pathway: Two-component system - Streptococcus pneumoniae G54 (serotype 19F)
KEGG pathway spx02020
Organism: Streptococcus pneumoniae G54 (serotype 19F) (Prokaryotes > Bacteria > Bacilli > Streptococcus)
The steps and any description are KEGG's general ones. This genome's genes are matched to them by orthology.
Class: Environmental Information Processing > Signal transduction

Interactions and regulation (reference wiring, genes placed by orthology):
Orthophosphate is linked to pnpS (relation type not given).
pnpS activates pnpR by phosphorylation.
Bacitracin/Ramoplanin A2/Vancomycin is linked to SPG_0351 [liaS] (relation type not given).
SPG_0351 [liaS] activates SPG_0352 [liaR] by phosphorylation.
SPG_0352 [liaR] induces expression of SPG_0351 [liaS] and SPG_0352 [liaR].
SPG_1903 [desK] activates SPG_1902 [desR] by phosphorylation.
micB activates micA by phosphorylation.
Bacitracin is linked to the complex of SPG_0837 [braE] + SPG_0836 [braD] (relation type not given).
SPG_0085 [saeS] activates SPG_0084 [saeR] by phosphorylation.
ciaH inhibits ciaR.
ciaR induces expression of ciaR and ciaH.
blpH activates blpR by phosphorylation.
comC is linked to comD via CSP.
comD activates comE by phosphorylation.
comE induces expression of comA, comB, comC, comD, comE and SPG_0014 [comX1_2]/SPG_1922 [comX1_2].
SPG_0157 [yesM]/SPG_0603 [yesM] activates SPG_0158 [yesN] by phosphorylation.
SPG_0837 [braE] activates SPG_1543 [braS].
SPG_1543 [braS] activates SPG_1544 [braR] by phosphorylation.
SPG_1544 [braR] induces expression of SPG_0836 [braD] and SPG_0837 [braE].

Genes:
pnpS (SPG_2021): PnpS histidine kinase TCS04 [K07636; EC 2.7.13.3]
pnpR (SPG_2020): PnpR response regulator TCS04 [K07658]
SPG_1341: phosphate binding protein, putative [K02040]
SPG_2022: ABC transporter, binding protein [K02040]
SPG_2188: serine protease [K04771; EC 3.4.21.107]
micB (SPG_1117): histidine kinase TCS02 [K07652; EC 2.7.13.3]
micA (SPG_1118): response regulator TCS02 [K07668]
dnaA (SPG_0001): chromosomal replication initiator protein DnaA [K02313]
SPG_0085: histidine kinase TCS08 [K10681; EC 2.7.13.3]
SPG_0084: response regulator TCS08 [K10682]
SPG_0837: ABC transporter, permease protein [K19084]
SPG_0836: ABC transporter, ATP-binding protein [K19083]
SPG_1543: histidine kinase TCS01 [K19081; EC 2.7.13.3]
SPG_1544: response regulator TCS01 [K19082]
dltA (SPG_2118): D-alanine--poly(phosphoribitol) ligase subunit 1 [K03367; EC 6.1.1.13]
dltB (SPG_2117): D-alanine transfer from Dcp to undecaprenol-phosphate [K03739]
dltC (SPG_2116): D-alanine--poly(phosphoribitol) ligase subunit 2 [K14188; EC 6.1.1.13]
dltD (SPG_2115): undecaprenol-phosphate-poly(glycerophosphate subunit) D-alanine [K03740]
ciaH (SPG_0729): CiaH histidine kinase TCS05 [K14982; EC 2.7.13.3]
ciaR (SPG_0728): CiaR response regulator TCS05 [K14983]
SPG_0573: D-alanyl-D-alanine carboxypeptidase, putative [K07260; EC 3.4.17.14]
blpH (SPG_0477): BlpH histidine kinase TCS13 [K07706; EC 2.7.13.3]
blpR (SPG_0476): BlpR response regulator TCS13 [K07707]
comA (SPG_0048): transport/processing ATP-binding protein ComA [K12292; EC 3.4.22.-]
comB (SPG_0049): competence factor transport protein ComB [K12293]
comC (SPG_2185): competence-stimulating peptide type 1, CSP1 [K12415]
comD (SPG_2184): ComD histidine kinase TCS12 [K12294; EC 2.7.13.3]
comE (SPG_2183): ComE response regulator TCS12 [K12295]
SPG_0014: transcriptional regulator ComX1 [K12296]
SPG_1922: transcriptional regulator ComX2 [K12296]
SPG_0010: conserved hypothetical protein [K01467; EC 3.5.2.6]
SPG_1903: histidine kinase TCS11 [K07778; EC 2.7.13.3]
SPG_1902: response regulator TCS11 [K07693]
SPG_0351: histidine kinase TCS03 [K11617; EC 2.7.13.3]
SPG_0352: response regulator TCS03 [K11618]
glnA (SPG_0458): glutamine synthetase, type I [K01915; EC 6.3.1.2]
SPG_0157: histidine kinase TCS07 [K07718; EC 2.7.13.3]
SPG_0603: histidine kinase TCS09 [K07718; EC 2.7.13.3]
SPG_0158: response regulator TCS07 [K07720]
SPG_1941: phosphotyrosine protein phosphatase [K25307; EC 3.1.3.48]
cpsK (SPG_0324): UDP-N-acetylglucosamine 2-epimerase mnaA [K01791; EC 5.1.3.14]
